One subsystem of reconB (resendislab/Modeling_Heterogeneity_Cancer_Metabolism_MICOM), a genome-scale metabolic model of Homo sapiens: 3 reactions and 5 genes.

1. fumarase, EC 4.2.1.2
   H2O + fumarate(2-) ⇌ (S)-malate(2-)  (cytoplasm)
   Genes: FH [HGNC:3700]

2. malate dehydrogenase, EC 1.1.1.37
   NAD(1-) + (S)-malate(2-) ⇌ H+ + NADH(2-) + oxaloacetate(2-)  (cytoplasm)
   Genes: MDH1B [HGNC:17836] or MDH1 [HGNC:6970]
   Evidence: PMID 15565635, 9933076

3. L-Alanine:2-oxoglutarate aminotransferase Glutamate metabolism / Alanine and aspartate metabolism EC:2.6.1.2
   2-oxoglutarate(2-) + L-alanine ⇌ L-glutamate(1-) + pyruvate  (mitochondrion)
   Genes: GPT2 [HGNC:18062] or GPT [HGNC:4552]
   Evidence: PMID 15663181, 2088925, 454616

Subsystem: Citric acid cycle